One subsystem of recon3d_qflux_pre190612 (kemplab/FBA-pipeline), a genome-scale metabolic model of Homo sapiens: 51 reactions and 37 genes.

1. Adenosylmethionine Decarboxylase, EC 4.1.1.50
   H+ + S-Adenosyl-L-Methionine => CO2 + S-Adenosylmethioninamine  (cytosol)
   Genes: AMD1

2. Arginine Decarboxylase, Mitochondrial, EC 4.1.1.19
   H+ + L-Arginine => CO2 + Agmatine  (mitochondrion)
   Genes: AZIN2

3. Agmatinase, Mitochondrial, EC 3.5.3.11
   H2O + Agmatine => Putrescine + Urea  (mitochondrion)
   Genes: AGMAT

4. D-Arginine Oxidase, Perixosomal, EC 1.4.3.3
   Oxygen + H2O + D-Arginine => Hydrogen Peroxide + Ammonium + 5-Guanidino-2-Oxopentanoic Acid  (peroxisome)
   Genes: DAO

5. D-Ornithine Oxidase, Perixosomal, EC 1.4.3.3
   Oxygen + H2O + D-Ornithine => Hydrogen Peroxide + Ammonium + 5-Amino-2-Oxopentanoic Acid  (peroxisome)
   Genes: DAO

6. D-Proline Oxidase, Perixosomal, EC 1.4.3.3
   Oxygen + D-Proline => H+ + Hydrogen Peroxide + 1-Pyrroline-2-Carboxylate  (peroxisome)
   Genes: DAO
   Note: MM. rat brain activity, presumed to be in mammalians

7. L-Glutamate 5-Semialdehyde Dehydratase, Reversible, Mitochondrial, EC 2.4.1.38
   L-Glutamate 5-Semialdehyde <=> H2O + H+ + 1-Pyrroline-5-Carboxylate  (mitochondrion)
   Note: spontaneous reaction NCD

8. Pyrroline-5-Carboxylate Reductase, Mitochondrial, EC 1.5.1.2
   2 H+ + NADPH + 1-Pyrroline-5-Carboxylate => NADP+ + L-Proline  (mitochondrion)
   Genes: PYCR1

9. Proline Oxidase (NAD), Mitochondrial, EC 1.5.1.2, 1.5.99.8
   NAD+ + L-Proline => 2 H+ + NADH + 1-Pyrroline-5-Carboxylate  (mitochondrion)
   Genes: PRODH

10. Pyrroline-5-Carboxylate Reductase, Mitochondrial, EC 1.5.1.2
   2 H+ + NADH + 1-Pyrroline-5-Carboxylate => NAD+ + L-Proline  (mitochondrion)
   Genes: PYCR1
   Note: PRO1x is irreversible in the other direction

11. Proline Dehydrogenase, Mitochondrial, EC 1.5.99.8
   FAD + L-Proline => H+ + FADH2 + 1-Pyrroline-5-Carboxylate  (mitochondrion)
   Genes: PRODH

12. L-Proline, 2-Oxoglutarate:Oxygen Oxidoreductase (4-Hydroxylating), EC 1.14.11.2
   Oxygen + 2-Oxoglutarate + L-Proline => CO2 + Succinate + Trans-4-Hydroxy-L-Proline  (mitochondrion)
   Genes: (P4HA3) or (P4HA1) or (P4HA2)

13. Trans-4-Hydroxy-L-Proline:NAD+ 5-Oxidoreductase, EC 1.5.1.2
   NAD+ + Trans-4-Hydroxy-L-Proline <=> 2 H+ + NADH + L-1-Pyrroline-3-Hydroxy-5-Carboxylate  (mitochondrion)
   Genes: (PYCR2) or (PYCR1)

14. L-1-Pyrroline-3-Hydroxy-5-Carboxylate Dehydrogenase, EC 1.5.1.12
   2 H2O + NAD+ + L-1-Pyrroline-3-Hydroxy-5-Carboxylate => H+ + NADH + Erythro-4-Hydroxy-L-Glutamate  (mitochondrion)
   Genes: ALDH4A1

15. L-Erythro-4-Hydroxyglutamate:2-Oxoglutarate Aminotransferase 2, Mitochondrial, EC 2.6.1.21
   Erythro-4-Hydroxy-L-Glutamate + Oxaloacetate => L-Aspartate + 4-Hydroxy-2-Oxoglutarate  (mitochondrion)
   Genes: GOT2
   Note: NCD SAB oaa -> asp-L

16. 2-Dehydro-3-Deoxy-Phosphogluconate Aldolase, Mitochondrial, EC 4.1.2.14
   4-Hydroxy-2-Oxoglutarate <=> Pyruvate + Glyoxylate  (mitochondrion)
   Note: IT rxn is done by 4.1.2.14 and 4.1.3.16 mitochondrial isozyme - NCD

17. L-Erythro-4-Hydroxyglutamate:2-Oxoglutarate Aminotransferase, Mitochondrial, EC 2.6.1.1
   2-Oxoglutarate + Erythro-4-Hydroxy-L-Glutamate => L-Glutamate + 4-Hydroxy-2-Oxoglutarate  (mitochondrion)
   Genes: GOT2

18. L-1-Pyrroline-3-Hydroxy-5-Carboxylate:NADP+ Oxidoreductase, EC 1.5.1.12
   2 H2O + NADP+ + L-1-Pyrroline-3-Hydroxy-5-Carboxylate <=> H+ + NADPH + Erythro-4-Hydroxy-L-Glutamate  (mitochondrion)
   Genes: ALDH4A1

19. L-1-Pyrroline-3-Hydroxy-5-Carboxylate Spontaneous Conversion to L-4-Hydroxyglutamate Semialdehyde, Mitochondrial, EC 5.3.1.9
   H2O + H+ + L-1-Pyrroline-3-Hydroxy-5-Carboxylate <=> L-4-Hydroxyglutamic Semialdehyde  (mitochondrion)
   Note: taken from KEGG map. No enzyme assigned, so assumed this is a non-enzymatic reaction. NCD

20. L-4-Hydroxyglutamate Semialdehyde Dehydrogenase, Mitochondrial, EC 1.5.1.12
   H2O + NAD+ + L-4-Hydroxyglutamic Semialdehyde => 2 H+ + NADH + Erythro-4-Hydroxy-L-Glutamate  (mitochondrion)
   Genes: ALDH4A1

21. Trans-4-Hydroxy-L-Proline:NADP+ 5-Oxidoreductase, EC 1.5.1.2
   NADP+ + Trans-4-Hydroxy-L-Proline => 2 H+ + NADPH + L-1-Pyrroline-3-Hydroxy-5-Carboxylate  (mitochondrion)
   Genes: (PYCR2) or (PYCR1)

22. HMR 4783, EC 1.5.99.-
   Oxygen + H+ + Trans-4-Hydroxy-L-Proline => 2 H2O + L-1-Pyrroline-3-Hydroxy-5-Carboxylate  (mitochondrion)

23. 5'-Methylthioadenosine Phosphorylase, EC 2.4.2.28
   Orthophosphate + 5-Methylthioadenosine => Adenine + 5-Methylthio-5-Deoxy-D-Ribose 1-Phosphate  (cytosol)
   Genes: MTAP

24. 5-Methylthioribose-1-Phosphate Isomerase, EC 5.3.1.23
   5-Methylthio-5-Deoxy-D-Ribose 1-Phosphate <=> 5-Methylthio-5-Deoxy-D-Ribulose 1-Phosphate  (cytosol)

25. 5-Methylthio-5-Deoxy-D-Ribulose 1-Phosphate Dehydratase, EC 1.4.3.6
   5-Methylthio-5-Deoxy-D-Ribulose 1-Phosphate => H2O + 2,3-Diketo-5-Methylthio-1-Phosphopentane  (cytosol)
   Note: JLR- Based on reaction given for B. subtilis (Sekowska A and A. Danchin paper(2002) )

26. 2, 3-Diketo-5-Methylthio-1-Phosphopentane Degradation Reaction
   H2O + Oxygen + 2,3-Diketo-5-Methylthio-1-Phosphopentane => 2 H+ + Orthophosphate + Formate + 2-Keto-4-Methylthiobutyrate  (cytosol)
   Note: JLR- based on B. subtilis and K. pneumoniae reactions (not sure about the h2o and h)

27. 2-Keto-4-Methylthiobutyrate Transamination
   2 H+ + L-Glutamine + 2-Keto-4-Methylthiobutyrate => L-Glutamate + L-Methionine  (cytosol) Closed in the default model.

28. N4-Acetylaminobutanal:NAD+ Oxidoreductase, Mitochondrial, EC 1.5.1.12
   H2O + NAD+ + 4-Acetamidobutanal => 2 H+ + NADH + 4-Acetamidobutanoate  (mitochondrion)
   Genes: (ALDH2) or (ALDH1B1) or (ALDH4A1)

29. Nitric Oxide Synthase (Intermediate Forming), EC 1.14.13.39
   Oxygen + H+ + NADPH + L-Arginine => H2O + NADP+ + N-(Omega)-Hydroxyarginine  (cytosol)
   Genes: (NOS2P2) or (NOS1) or (NOS2) or (NOS3) or (NOS2P1)

30. Nitric Oxide Synthase (No Forming), EC 1.14.13.39
   Oxygen + NADPH + N-(Omega)-Hydroxyarginine => H2O + H+ + NADP+ + L-Citrulline + Nitric Oxide  (cytosol)
   Genes: (NOS2P2) or (NOS1) or (NOS2) or (NOS3) or (NOS2P1)

31. N- (Omega)-Hydroxyarginine, NADPH:Oxygen Oxidoreductase (Nitric-Oxide-Forming), EC 1.14.13.39
   2 Oxygen + NADPH + 2 N-(Omega)-Hydroxyarginine => 2 H2O + H+ + NADP+ + 2 L-Citrulline + 2 Nitric Oxide  (cytosol)
   Genes: (NOS1) or (NOS2) or (NOS3)

32. L-Proline, 2-Oxoglutarate:Oxygen Oxidoreductase (4-Hydroxylating), Endoplasmatic Reticulum, EC 1.14.11.2
   Oxygen + 2-Oxoglutarate + L-Proline => CO2 + Succinate + Trans-4-Hydroxy-L-Proline  (endoplasmic reticulum)
   Genes: (P4HB) and ((P4HA1) or (P4HA2))

33. Putrescine:Oxygen Oxidoreductase (Deaminating), EC 1.4.3.6
   H2O + Oxygen + Putrescine => Hydrogen Peroxide + Ammonium + 4-Aminobutanal  (cytosol)
   Genes: (AOC1) or (AOC2) or (AOC3)

34. L-Arginine, NADPH:Oxygen Oxidoreductase (Nitric-Oxide-Forming), EC 1.14.13.39
   2 Oxygen + 2 NADPH + L-Arginine => 2 H2O + 2 NADP+ + L-Citrulline + Nitric Oxide  (cytosol)
   Genes: (NOS1) or (NOS2) or (NOS3)

35. L-Erythro-4-Hydroxyglutamate:2-Oxoglutarate Aminotransferase, EC 2.6.1.1
   2-Oxoglutarate + Erythro-4-Hydroxy-L-Glutamate => L-Glutamate + 4-Hydroxy-2-Oxoglutarate  (cytosol)
   Genes: GOT1
   Note: NCD. measured in rat liver and activity is presumed to be in mammalians; substrate erythro-4-hydroxyglutamate is found in humans

36. Arginine Deiminase, EC 3.5.3.6
   H2O + L-Arginine => Ammonium + L-Citrulline  (cytosol)

37. L-Ornithine Carboxy-Lyase (Putrescine-Forming), EC 4.1.1.17
   H+ + Ornithine => Putrescine + CO2  (extracellular space)
   Genes: ODC1

38. Diamine N-Acetyltransferase, EC 2.3.1.57
   H+ + CoA + N(1)-Acetylspermine <=> Acetyl Coenzyme A + Spermine  (cytosol)
   Genes: (SAT2) or (SAT1)

39. Putrescine Acetyltransferase, EC 2.3.1.57
   Acetyl Coenzyme A + Putrescine => H+ + CoA + N-Acetylputrescine  (cytosol)
   Genes: (SAT2) or (SAT1)

40. N-Acetylputrescine: Oxygen Oxireductase (Deaminating), EC 1.4.3.4
   H2O + Oxygen + N-Acetylputrescine => Hydrogen Peroxide + Ammonium + 4-Acetamidobutanal  (cytosol)
   Genes: (MAOA) or (MAOB)

41. N4-Acetylaminobutanal:NAD+ Oxidoreductase, EC 1.2.1.36
   H2O + NAD+ + 4-Acetamidobutanal => 2 H+ + NADH + 4-Acetamidobutanoate  (cytosol)
   Genes: (ALDH1A1) or (ALDH9A1) or (ALDH3A2) or (ALDH7A1) or (ALDH1A2)

42. Diamine N-Acetyltransferase, EC 2.3.1.57
   H+ + CoA + N(1)-Acetylspermidine <=> Acetyl Coenzyme A + Spermidine  (peroxisome)
   Genes: (SAT2) or (SAT1)

43. HMR_6957, EC 1.1.1.34
   H+ + CoA + N(1),N(12)-Diacetylspermine <=> Acetyl Coenzyme A + N(1)-Acetylspermine  (peroxisome)

44. D-Amino-Acid Oxidase, EC 1.4.3.3
   Oxygen + D-Proline => Hydrogen Peroxide + H+ + 1-Pyrroline-2-Carboxylate  (cytosol)
   Genes: DAO

45. Putrescine Aminotransferase, EC 2.6.1.82
   H2O + 1-Pyrroline <=> 4-Aminobutanal  (mitochondrion)

46. Trans-4-Hydroxy-L-Proline:NAD+ 5-Oxidoreductase, EC 1.5.1.2
   NAD+ + Trans-4-Hydroxy-L-Proline <=> 2 H+ + NADH + L-1-Pyrroline-3-Hydroxy-5-Carboxylate  (cytosol)
   Genes: (PYCR2) or (PYCR1)

47. Trans-4-Hydroxy-L-Proline:NADP+ 5-Oxidoreductase, EC 1.5.1.2
   NADP+ + Trans-4-Hydroxy-L-Proline <=> 2 H+ + NADPH + L-1-Pyrroline-3-Hydroxy-5-Carboxylate  (cytosol)
   Genes: (PYCR2) or (PYCR1)

48. Pyrroline-5-Carboxylate Reductase, EC 1.5.1.2
   2 H+ + NADPH + 1-Pyrroline-5-Carboxylate => NADP+ + L-Proline  (cytosol)
   Genes: (PYCR2) or (PYCR1) or (PYCR3)

49. Proline Dehydrogenase, EC 1.5.99.8
   FAD + L-Proline => H+ + FADH2 + 1-Pyrroline-5-Carboxylate  (cytosol)
   Genes: PRODH2

50. L-Proline, 2-Oxoglutarate:Oxygen Oxidoreductase (4-Hydroxylating), EC 1.14.11.2
   Oxygen + 2-Oxoglutarate + L-Proline => CO2 + Succinate + Trans-4-Hydroxy-L-Proline  (cytosol)
   Genes: (P4HA3) or (P4HA1) or (P4HA2)

51. HMR 4782, EC 1.5.99.-
   Oxygen + H+ + Trans-4-Hydroxy-L-Proline => 2 H2O + L-1-Pyrroline-3-Hydroxy-5-Carboxylate  (cytosol)

Genes: ALDH4A1, AMD1, AGMAT, MAOA, MAOB, AZIN2, DAO, GOT2, MTAP, ALDH1A1, ALDH9A1, ALDH3A2, ALDH7A1, ALDH1A2, ALDH2, ALDH1B1, NOS2P2, NOS1, NOS2, NOS3, NOS2P1, PYCR1, PRODH, P4HB, P4HA1, P4HA2, SAT2, SAT1, AOC1, AOC2, AOC3, PYCR2, PYCR3, GOT1, PRODH2, ODC1, P4HA3

Subsystem: Arginine and proline metabolism